Path2Models BMID000000141784: genome-scale metabolic model of Legionella pneumophila subsp. pneumophila ATCC 43290
Generated automatically from KEGG and MetaCyc with the SuBliMinaL Toolbox for the Path2Models project (PMID 24180668). The file also holds 950 placeholder transport steps without genes, one for each metabolite, which are not listed.

The model has 900 reactions, 1842 metabolites and 485 genes. Metabolites by compartment: intracellular 905, extracellular 904, biomass 33.
The model assigns no subsystems; reactions are grouped by the KEGG pathway of their KEGG reaction, so a group may be only a fragment of its pathway. Arrows are two-way because the pipeline did not curate directions.

Subsystems (reactions, genes):
- Purine metabolism: 72, 51
- Pyrimidine metabolism: 70, 42
- Fatty acid biosynthesis: 44, 22
- Arginine and proline metabolism: 39, 27
- Glycolysis / Gluconeogenesis: 38, 28
- Pyruvate metabolism: 34, 38
- Fatty acid degradation: 33, 15
- Carbon fixation pathways in prokaryotes: 27, 43
- Alanine, aspartate and glutamate metabolism: 27, 21
- Phenylalanine, tyrosine and tryptophan biosynthesis: 27, 21
- Citrate cycle (TCA cycle): 26, 24
- Valine, leucine and isoleucine degradation: 26, 22
- Amino sugar and nucleotide sugar metabolism: 25, 18
- Aminoacyl-tRNA biosynthesis: 24, 27
- Folate biosynthesis: 23, 11
- Methane metabolism: 22, 24
- One carbon pool by folate: 21, 10
- Fatty acid elongation: 20, 9
- Ubiquinone and other terpenoid-quinone biosynthesis: 20, 12
- Glycerophospholipid metabolism: 20, 17
- Carbon fixation in photosynthetic organisms: 19, 15
- Glycine, serine and threonine metabolism: 19, 19
- Reactions with no subsystem: 19, 28
- Pentose phosphate pathway: 18, 14
- Propanoate metabolism: 18, 17
- Butanoate metabolism: 18, 26
- Biotin metabolism: 17, 14
- Histidine metabolism: 16, 17
- Lipopolysaccharide biosynthesis: 16, 19
- Glyoxylate and dicarboxylate metabolism: 15, 18
- Pantothenate and CoA biosynthesis: 15, 9
- Nicotinate and nicotinamide metabolism: 15, 13
- Porphyrin and chlorophyll metabolism: 15, 15
- Cysteine and methionine metabolism: 14, 10
- Peptidoglycan biosynthesis: 13, 9
- Phenylalanine metabolism: 13, 14
- Tryptophan metabolism: 12, 15
- Nitrogen metabolism: 12, 12
- Lysine biosynthesis: 12, 10
- Inositol phosphate metabolism: 11, 7
- Glutathione metabolism: 11, 12
- Tyrosine metabolism: 11, 9
- Fructose and mannose metabolism: 10, 5
- Biosynthesis of unsaturated fatty acids: 10, 14
- Terpenoid backbone biosynthesis: 10, 9
- Thiamine metabolism: 10, 6
- Vitamin B6 metabolism: 10, 7
- Lysine degradation: 9, 12
- Riboflavin metabolism: 9, 5
- Galactose metabolism: 8, 4
- Geraniol degradation: 8, 3
- beta-Alanine metabolism: 8, 6
- Streptomycin biosynthesis: 8, 8
- D-Glutamine and D-glutamate metabolism: 7, 9
- Valine, leucine and isoleucine biosynthesis: 7, 1
- Starch and sucrose metabolism: 6, 6
- Chlorocyclohexane and chlorobenzene degradation: 6, 1
- Selenocompound metabolism: 6, 4
- Aminobenzoate degradation: 5, 6
- Cyanoamino acid metabolism: 5, 5
- Taurine and hypotaurine metabolism: 5, 7
- Tropane, piperidine and pyridine alkaloid biosynthesis: 5, 5
- Glycerolipid metabolism: 5, 5
- Chloroalkane and chloroalkene degradation: 5, 2
- Benzoate degradation: 4, 7
- Synthesis and degradation of ketone bodies: 4, 5
- Styrene degradation: 4, 4
- Polyketide sugar unit biosynthesis: 4, 4
- Lipoic acid metabolism: 4, 2
- Isoquinoline alkaloid biosynthesis: 3, 4
- D-Arginine and D-ornithine metabolism: 3, 1
- D-Alanine metabolism: 3, 3
- Toluene degradation: 3, 2
- Limonene and pinene degradation: 3, 2
- Glucosinolate biosynthesis: 3, 1
- Phenylpropanoid biosynthesis: 3, 2
- Pentose and glucuronate interconversions: 2, 2
- Ascorbate and aldarate metabolism: 2, 1
- Xylene degradation: 2, 1
- Caprolactam degradation: 2, 2
- Fluorobenzoate degradation: 2, 1
- Naphthalene degradation: 2, 1
- Primary bile acid biosynthesis: 2, 1
- Retinol metabolism: 2, 1
- Sulfur metabolism: 1, 1
- Novobiocin biosynthesis: 1, 3
- Dioxin degradation: 1, 1
- Benzoxazinoid biosynthesis: 1, 1
- Butirosin and neomycin biosynthesis: 1, 1
- Biosynthesis of vancomycin group antibiotics: 1, 1
- Tetracycline biosynthesis: 1, 4
- Aflatoxin biosynthesis: 1, 4
- Arachidonic acid metabolism: 1, 1
- Zeatin biosynthesis: 1, 1
- Penicillin and cephalosporin biosynthesis: 1, 1
- Biosynthesis of ansamycins: 1, 1
- Phosphonate and phosphinate metabolism: 1, 1

Biomass reaction BIOMASS_REACTION: glycine + L-tyrosine zwitterion + L-aspartate(1-) + L-lysinium(1+) + L-threonine zwitterion + L-isoleucine zwitterion + L-leucine zwitterion + L-valine zwitterion + L-argininium(1+) + L-asparagine zwitterion + glutamate(1-) + L-glutamine zwitterion + L-proline + L-histidine zwitterion + L-alanine zwitterion + L-serine + L-cysteine zwitterion + L-methionine zwitterion + L-phenylalanine + L-tryptophan zwitterion + AMP + GMP(3-) + CMP + UMP(2-) + dAMP + dGMP(2-) + dCMP(2-) + dTMP + glycogen + ATP => ADP + phosphate + biomass